One carbon pool by folate in an organism or community that the file does not name
Subsystem of ixeh674 (xw685813-arch/ecixeh674), a genome-scale metabolic model of an organism or community that the file does not name. It holds 10 reactions and 7 genes.
The model file names no subsystems; reactions are grouped by the subsystem or pathway that their identifiers have in BiGG, VMH, KEGG or MetaCyc, so a group may be only a fragment of its pathway.

1. 5,6,7,8-Tetrahydrofolate:NADP+ oxidoreductase (rxn00686_c0), EC 1.5.1.3
   NADP + Tetrahydrofolate <=> NADPH + H+ + Dihydrofolate  (cytosol)
   Genes: Ethha_2103

2. Dihydrofolate:NADP+ oxidoreductase (rxn01602_c0), EC 1.5.1.3
   NADP + Dihydrofolate <=> NADPH + H+ + Folate  (cytosol)
   Genes: Ethha_2103

3. Formate:tetrahydrofolate ligase (ADP-forming) (rxn00690_c0), EC 6.3.4.3
   ATP + Formate + Tetrahydrofolate => ADP + Phosphate + 10-Formyltetrahydrofolate  (cytosol)
   Genes: Ethha_1706

4. 5,10-Methenyltetrahydrofolate 5-hydrolase(decyclizing) (rxn01211_c0), EC 3.5.4.9
   H2O + 5-10-Methenyltetrahydrofolate <=> H+ + 10-Formyltetrahydrofolate  (cytosol)
   Genes: Ethha_1649

5. rxn03005 (rxn03005_c0), EC 2.1.2.2
   2 H+ + Tetrahydrofolate + N-Formyl-GAR <=> H2O + 5-10-Methenyltetrahydrofolate + GAR  (cytosol)
   Genes: Ethha_0192

6. 5,10-methylenetetrahydrofolate:NADP+ oxidoreductase (rxn00907_c0), EC 1.5.1.5
   NADP + 5-10-Methylenetetrahydrofolate <=> NADPH + 5-10-Methenyltetrahydrofolate  (cytosol)
   Genes: Ethha_1649

7. S-Aminomethyldihydrolipoylprotein:(6S)-tetrahydrofolate aminomethyltransferase (ammonia-forming) (rxn01652_c0), EC 2.1.2.10
   H2O + 5-10-Methenyltetrahydrofolate <=> H+ + 5-Formyltetrahydrofolate  (cytosol)
   Genes: Ethha_0447

8. 5-Formyltetrahydrofolate cyclo-ligase (ADP-forming) (rxn01653_c0), EC 6.3.3.2
   ATP + 5-Formyltetrahydrofolate => ADP + Phosphate + 5-10-Methenyltetrahydrofolate  (cytosol)
   Genes: Ethha_1469

9. Trimethylsulfonium:tetrahydrofolate N-methyltransferase (rxn01875_c0), EC 2.1.1.19
   Tetrahydrofolate + Trimethylsulfonium <=> H+ + 5-Methyltetrahydrofolate + Methyl sulfide  (cytosol)

10. 5-methyltetrahydrofolate:NADP+ oxidoreductase (rxn00910_c0), EC 1.5.1.20
   NADP + 5-Methyltetrahydrofolate <=> NADPH + H+ + 5-10-Methylenetetrahydrofolate  (cytosol)
   Genes: Ethha_1376